260223_iJN1463_updated_6 (AzizBenA/iJN1463_plastic_producer): TCA cycle
Organism: Pseudomonas putida KT2440
5 reactions and 6 genes.
The model file names no subsystems; reactions are grouped by the subsystem or pathway that their identifiers have in BiGG, VMH, KEGG or MetaCyc, so a group may be only a fragment of its pathway.

- ATP + Bicarbonate + Pyruvate → ADP + H+ + Oxaloacetate + Phosphate in the cytosol. Pyruvate carboxylase (EC 6.4.1.1), encoded by pycA [PP_5347] and pycB [PP_5346]. Rhea 20847, 20844; KEGG R00344; MetaNetX MNXR102391.
- Dihydrolipoamide + NAD+ ⇌ H+ + Lipoamide + NADH in the cytosol. Pyruvate dehydrogenase (dihydrolipoamide dehydrogenase) reversible (EC 1.8.1.4), encoded by lpd [PP_5366] or lpdG [PP_4187]. Rhea 33059, 33060; KEGG R01698; MetaNetX MNXR100066.
- 2-Oxoglutarate + H+ + Lipoamide ⇌ CO2 + S Succinyldihydrolipoamide in the cytosol. Oxoglutarate dehydrogenase (lipoamide) (EC 1.2.4.2), encoded by sucA [PP_4189]. MetaNetX MNXR95657.
- CoA + S Succinyldihydrolipoamide → Dihydrolipoamide + Succinyl-CoA in the cytosol. Oxoglutarate dehydrogenase (dihydrolipoamide S-succinyltransferase) (EC 2.3.1.61), encoded by sucB [PP_4188]. MetaNetX MNXR95656.
- CoA + S Succinyldihydrolipoamide ⇌ Dihydrolipoamide + Succinyl-CoA in the cytosol. Oxoglutarate dehydrogenase (dihydrolipoamide S-succinyltransferase) (EC 2.3.1.61), encoded by sucB [PP_4188]. MetaNetX MNXR95656.

Genes: pycA, pycB, lpd, lpdG, sucB, sucA